One subsystem of Path2Models BMID000000140446, a genome-scale metabolic model of Anaeromyxobacter sp. (strain Fw109-5): 29 reactions and 43 genes.
The model assigns no subsystems; reactions are grouped by the KEGG pathway of their KEGG reaction, so a group may be only a fragment of its pathway. Arrows are two-way because the pipeline did not curate directions.

- H2O + L-glutamine zwitterion + 5-phosphoribosyl diphosphate <=> diphosphate(3-) + 5-phosphonato-D-ribosylaminium(1-) + L-glutamate in the intracellular. 5-phosphoribosylamine:diphosphate phospho-alpha-D-ribosyltransferase (glutamate-amidating) (EC 2.4.2.14), encoded by Anae109_4354 or MetaCyc_GHMT_4408_MONOMER. KEGG R01072.
- H2O + 2 ATP + L-glutamine zwitterion + bicarbonate <=> 2 H(+) + carbamoyl phosphate(2-) + 2 ADP + L-glutamate + phosphate in the intracellular. hydrogen-carbonate:L-glutamine amido-ligase (ADP-forming, carbamate-phosphorylating) (EC 6.3.5.5), encoded by Anae109_2072 or Anae109_2191 or Anae109_2623 or MetaCyc_GHMT_2088_MONOMER or MetaCyc_GHMT_2207_MONOMER. KEGG R00575.
- H(+) + N-carbamoyl-L-aspartate(2-) + phosphate <=> carbamoyl phosphate(2-) + L-aspartate(1-) in the intracellular. carbamoyl-phosphate:L-aspartate carbamoyltransferase (EC 2.1.3.2), encoded by Anae109_2193 or MetaCyc_GHMT_2209_MONOMER. KEGG R01397.
- H(+) + IMP(2-) + L-aspartate(1-) + GTP <=> 2 H(+) + GDP(2-) + N(6)-(1,2-dicarboxylatoethyl)-AMP(4-) + phosphate in the intracellular. IMP:L-aspartate ligase (GDP-forming) (EC 6.3.4.4), encoded by Anae109_2504 or MetaCyc_GHMT_2528_MONOMER. KEGG R01135.
- AMP + fumarate(2-) <=> N(6)-(1,2-dicarboxylatoethyl)-AMP(4-) in the intracellular. N6-(1,2-dicarboxyethyl)AMP AMP-lyase (fumarate-forming) (EC 4.3.2.2), encoded by Anae109_1148 or MetaCyc_GHMT_1154_MONOMER. KEGG R01083.
- H2O + ATP + L-glutamine zwitterion + L-aspartate(1-) <=> H(+) + diphosphate(3-) + AMP + L-asparagine zwitterion + L-glutamate in the intracellular. L-aspartate:L-glutamine amido-ligase (AMP-forming) (EC 6.3.5.4), encoded by Anae109_1247 or Anae109_3508 or Anae109_0855 or MetaCyc_GHMT_1254_MONOMER. KEGG R00578.
- NH4(+) + L-aspartate(1-) <=> L-asparagine zwitterion + H2O in the intracellular. L-Asparagine amidohydrolase (EC 3.5.1.1, 3.5.1.38, 3.5.5.4), encoded by Anae109_3508 or Anae109_1247 or MetaCyc_GHMT_3554_MONOMER or MetaCyc_GHMT_1513_MONOMER. KEGG R00485.
- H(+) + diphosphate(3-) + AMP + L-asparagine zwitterion <=> NH4(+) + ATP + L-aspartate(1-) in the intracellular. L-aspartate:ammonia ligase (AMP-forming) (EC 6.3.1.1, 6.3.5.4), encoded by Anae109_1247 or Anae109_3508 or MetaCyc_GHMT_1254_MONOMER. KEGG R00483.
- H2O + dioxygen + L-aspartate(1-) <=> NH4(+) + hydrogen peroxide + oxaloacetate in the intracellular. L-Aspartic acid:oxygen oxidoreductase (deaminating) (EC 1.4.3.15, 1.4.3.16, 1.4.3.2), encoded by Anae109_3159 or Anae109_3687. KEGG R00357.
- H2O + NAD(+) + L-glutamate <=> H(+) + NADH(2-) + NH4(+) + 2-oxoglutarate in the intracellular. L-glutamate:NAD+ oxidoreductase (deaminating) (EC 1.4.1.2, 1.4.1.3, 1.4.1.4), encoded by Anae109_2052 or Anae109_3000 or Anae109_0855 or Anae109_2066. KEGG R00243.
- oxaloacetate + L-glutamate <=> 2-oxoglutarate + L-aspartate(1-) in the intracellular. L-Aspartate:2-oxoglutarate aminotransferase (EC 2.6.1.1), encoded by Anae109_2066 or MetaCyc_GHMT_2082_MONOMER. KEGG R00355.
- pyruvate + L-glutamate <=> 2-oxoglutarate + L-alanine zwitterion in the intracellular. L-Alanine:2-oxoglutarate aminotransferase (EC 2.6.1.2), encoded by Anae109_2006 or Anae109_2957. KEGG R00258.
- H(+) + 2-oxoglutarate + L-glutamine zwitterion + NADPH <=> NADP(+) + 2 L-glutamate in the intracellular. L-Glutamate:NADP+ oxidoreductase (transaminating) (EC 1.4.1.13), encoded by Anae109_0855 or Anae109_2052 or Anae109_2066 or Anae109_3000 or Anae109_1247 or MetaCyc_GHMT_860_MONOMER or MetaCyc_GHMT_2781_MONOMER. KEGG R00114.
- H(+) + NADH(2-) + 2-oxoglutarate + L-glutamine zwitterion <=> NAD(+) + 2 L-glutamate in the intracellular. L-glutamate:NAD+ oxidoreductase (transaminating) (EC 1.4.1.14), encoded by Anae109_0855 or Anae109_2052 or Anae109_2066 or Anae109_3000 or Anae109_1247 or MetaCyc_GHMT_860_MONOMER or MetaCyc_GHMT_2781_MONOMER. KEGG R00093.
- H2O + NADP(+) + L-glutamate <=> H(+) + NH4(+) + 2-oxoglutarate + NADPH in the intracellular. L-Glutamate:NADP+ oxidoreductase (deaminating) (EC 1.4.1.13, 1.4.1.2, 1.4.1.3, 1.4.1.4), encoded by Anae109_2052 or Anae109_3000 or Anae109_0855 or Anae109_2066 or MetaCyc_GHMT_860_MONOMER or MetaCyc_GHMT_2781_MONOMER or MetaCyc_GHMT_3033_MONOMER. KEGG R00248.
- H(+) + L-glutamine zwitterion + ADP + phosphate <=> NH4(+) + ATP + L-glutamate in the intracellular. L-Glutamate:ammonia ligase (ADP-forming) (EC 6.3.1.2), encoded by Anae109_4400. KEGG R00253.
- 2 H2O + (S)-1-pyrroline-5-carboxylate + NAD(+) <=> H(+) + NADH(2-) + L-glutamate in the intracellular. (S)-1-pyrroline-5-carboxylate:NAD+ oxidoreductase (EC 1.5.1.-, 1.5.1.12), encoded by Anae109_0887. KEGG R00707.
- 2 H2O + (S)-1-pyrroline-5-carboxylate + NADP(+) <=> H(+) + NADPH + L-glutamate in the intracellular. (S)-1-pyrroline-5-carboxylate:NADP+ oxidoreductase (EC 1.5.1.12), encoded by Anae109_0887 or MetaCyc_GHMT_891_MONOMER. KEGG R00708.
- L-glutamine zwitterion + beta-D-fructofuranose 6-phosphate(2-) <=> 2-ammonio-2-deoxy-D-glucopyranose 6-phosphate(1-) + L-glutamate in the intracellular. L-glutamine:D-fructose-6-phosphate isomerase (deaminating) (EC 2.6.1.16), encoded by Anae109_0462 or Anae109_0397 or MetaCyc_GHMT_463_MONOMER. KEGG R00768.
- H2O + L-glutamine zwitterion <=> NH4(+) + L-glutamate in the intracellular. L-Glutamine amidohydrolase (EC 1.4.1.13, 1.4.7.1, 3.5.1.2, 3.5.1.38, 4.3.3.6, 6.3.5.4, 6.3.5.5), encoded by Anae109_4400 or MetaCyc_GHMT_860_MONOMER or MetaCyc_GHMT_1254_MONOMER or MetaCyc_GHMT_2088_MONOMER or MetaCyc_GHMT_2207_MONOMER or MetaCyc_GHMT_2781_MONOMER or MetaCyc_GHMT_859_MONOMER. KEGG R00256.
- H2O + L-alanine zwitterion + NAD(+) <=> H(+) + NADH(2-) + NH4(+) + pyruvate in the intracellular. L-Alanine:NAD+ oxidoreductase (deaminating) (EC 1.4.1.1), encoded by Anae109_2006 or Anae109_2957. KEGG R00396.
- 2 H(+) + NADH(2-) + succinate(2-) <=> 4-oxobutanoate + H2O + NAD(+) in the intracellular. Succinate-semialdehyde:NAD+ oxidoreductase (EC 1.2.1.16, 1.2.1.24), encoded by Anae109_3003. KEGG R00713.
- 2 H(+) + succinate(2-) + NADPH <=> 4-oxobutanoate + H2O + NADP(+) in the intracellular. Succinate-semialdehyde:NADP+ oxidoreductase (EC 1.2.1.16, 1.2.1.79), encoded by Anae109_3003. KEGG R00714.
- 3 H(+) + carbamoyl phosphate(2-) + 2 ADP + phosphate <=> CO(2) + NH4(+) + H2O + 2 ATP in the intracellular. Carbon-dioxide:ammonia ligase (ADP-forming,carbamate-phosphorylating) (EC 6.3.4.16), encoded by MetaCyc_GHMT_2088_MONOMER or MetaCyc_GHMT_2207_MONOMER. KEGG R00149.
- NH4(+) + fumarate(2-) <=> L-aspartate(1-) in the intracellular. L-Aspartate ammonia-lyase (EC 3.5.1.38, 4.3.1.1), encoded by MetaCyc_GHMT_1265_MONOMER. KEGG R00490.
- H(+) + diphosphate(3-) + AMP + (N(omega)-L-arginino)succinate(1-) <=> L-citrulline zwitterion + ATP + L-aspartate(1-) in the intracellular. L-Citrulline:L-aspartate ligase (AMP-forming) (EC 6.3.4.5), encoded by Anae109_2680 or MetaCyc_GHMT_2712_MONOMER. KEGG R01954.
- pyruvate + L-aspartate(1-) <=> L-alanine zwitterion + oxaloacetate in the intracellular. L-alanine:oxaloacetate aminotransferase (EC 2.6.1.12), encoded by Anae109_2006 or Anae109_2957. KEGG R00400.
- pyruvate + glycine <=> L-alanine zwitterion + glyoxylate in the intracellular. L-Alanine:glyoxylate aminotransferase (EC 2.6.1.44), encoded by Anae109_2957 or Anae109_2006. KEGG R00369.
- L-argininium(1+) + fumarate(2-) <=> (N(omega)-L-arginino)succinate(1-) in the intracellular. 2-(Nomega-L-arginino)succinate arginine-lyase (fumarate-forming) (EC 4.3.2.1), encoded by Anae109_0352 or MetaCyc_GHMT_353_MONOMER. KEGG R01086.

Genes: Anae109_4354, MetaCyc_GHMT_4408_MONOMER, Anae109_1148, MetaCyc_GHMT_1154_MONOMER, Anae109_2504, MetaCyc_GHMT_2528_MONOMER, Anae109_2072, Anae109_2191, Anae109_2623, MetaCyc_GHMT_2088_MONOMER, MetaCyc_GHMT_2207_MONOMER, Anae109_2193, MetaCyc_GHMT_2209_MONOMER, Anae109_1247, Anae109_3508, Anae109_0855, MetaCyc_GHMT_1254_MONOMER, MetaCyc_GHMT_3554_MONOMER, MetaCyc_GHMT_1513_MONOMER, Anae109_3159, Anae109_3687, Anae109_2066, MetaCyc_GHMT_2082_MONOMER, Anae109_2680, MetaCyc_GHMT_2712_MONOMER, Anae109_0352, MetaCyc_GHMT_353_MONOMER, Anae109_2957, Anae109_2006, Anae109_3003, Anae109_2052, Anae109_3000, MetaCyc_GHMT_860_MONOMER, MetaCyc_GHMT_2781_MONOMER, MetaCyc_GHMT_3033_MONOMER, Anae109_4400, Anae109_0887, MetaCyc_GHMT_891_MONOMER, Anae109_0462, Anae109_0397, MetaCyc_GHMT_463_MONOMER, MetaCyc_GHMT_859_MONOMER, MetaCyc_GHMT_1265_MONOMER

Subsystem: Alanine, aspartate and glutamate metabolism